One subsystem of AGORA2 Bdellovibrio bacteriovorus HD100, a genome-scale metabolic model of Bdellovibrio bacteriovorus HD100, version 2.01: 7 reactions and 5 genes.

1. glutamate racemase, EC 5.1.1.3
   D-Glutamate <=> L-glutamate  (cytosol)
   Genes: murI [BD_RS08105]
   MetaNetX MNXR31606

2. Glutamine Synthetase, EC 6.3.1.2
   ATP + L-glutamate + Ammonium => ADP + L-glutamine + H+ + phosphate  (cytosol)
   Genes: glnA [BD_RS01235]
   Rhea 16172; KEGG R00253; MetaNetX MNXR100024

3. glutaminase, EC 1.4.1.13, 1.4.7.1, 3.5.1.2, 3.5.1.38, 4.3.3.6, 6.3.4.2, 6.3.5.2, 6.3.5.4, 6.3.5.5
   L-glutamine + H2O => L-glutamate + Ammonium  (cytosol)
   Genes: BD_RS17555
   Rhea 15892; KEGG R00256; MetaNetX MNXR100030

4. glutamate dehydrogenase (NAD), EC 1.4.1.4
   L-glutamate + H2O + NAD+ => 2-Oxoglutarate + H+ + NADH + Ammonium  (cytosol)
   Genes: BD_RS03290
   MetaNetX MNXR82979

5. glutamate dehydrogenase (NADP), EC 1.4.1.4
   L-glutamate + H2O + NADP+ <=> 2-Oxoglutarate + H+ + NADPH + Ammonium  (cytosol)
   Genes: BD_RS03290
   MetaNetX MNXR82980

6. 1-pyrroline-5-carboxylate dehydrogenase, EC 1.5.1.12
   1-Pyrroline-5-carboxylate + 2 H2O + NAD+ => L-glutamate + H+ + NADH  (cytosol)
   Genes: pruA [BD_RS05685]
   MetaNetX MNXR69619

7. 1-pyrroline-5-carboxylate dehydrogenase, EC 1.5.1.12
   L-Glutamate 5-semialdehyde + H2O + NAD+ => L-glutamate + 2 H+ + NADH  (cytosol)
   Genes: pruA [BD_RS05685]
   MetaNetX MNXR32297

Subsystem: Glutamate metabolism